Serine and glycine biosynthesis in Homo sapiens
Subsystem of S1SBMLmodel (Benjamin-Reyes-S/MitoCore-curation-workflow), a genome-scale metabolic model of Homo sapiens. It holds 5 reactions and 7 genes.

1. PGCD 3-Phospho-D-glycerate + NAD+ --> 3-Phosphonooxypyruvate + NADH + H+, EC 1.1.1.95
   NAD + 3-Phospho-D-glycerate <-> H + NADH + 3-Phosphonooxypyruvate  (cytosol)
   Genes: PHGDH or UBAC2

2. PSERT 3-Phosphonooxypyruvate + L-Glutamate --> O-Phospho-L-serine + 2-Oxoglutarate, EC 2.6.1.52
   L-Glutamate + 3-Phosphonooxypyruvate <-> 2-Oxoglutarate + O-Phospho-L-serine  (cytosol)
   Genes: PSAT1

3. PSP L O-Phospho-L-serine + H2O --> L-Serine + Orthophosphate, EC 3.1.3.3, 3.1.3.2, 3.1.3.29
   H2O + O-Phospho-L-serine -> Orthophosphate + L-Serine  (cytosol)
   Genes: PSPH or VPS29

4. GHMT2r Tetrahydrofolate + L-Serine --> 5,10-Methylenetetrahydrofolate + Glycine + H2O, EC 2.1.2.1
   Tetrahydrofolate + L-Serine <-> H2O + Glycine + 5,10-Methylenetetrahydrofolate  (cytosol)
   Genes: SHMT1

5. GHMT2rm Tetrahydrofolate + L-Serine --> 5,10-Methylenetetrahydrofolate + Glycine + H2O, EC 2.1.2.1
   Tetrahydrofolate + L-Serine <-> H2O + Glycine + 5,10-Methylenetetrahydrofolate  (mitochondrion)
   Genes: SHMT2 or SHMT1

Genes: PHGDH, UBAC2, PSAT1, PSPH, VPS29, SHMT1, SHMT2